# Citrate cycle (TCA cycle) - Candidatus Moranella endobia PCVAL
KEGG pathway meo00020
Organism: Candidatus Moranella endobia PCVAL (Prokaryotes > Bacteria > Enterobacteria > Moranella)
The steps and any description are KEGG's general ones. This genome's genes are matched to them by orthology.
Only part of this genome's gene assignments is listed here.
Class: Metabolism > Carbohydrate metabolism

Pyruvate oxidation, pyruvate => acetyl-CoA (module M00307, complete in this genome)
1. Pyruvate + Thiamin diphosphate => 2-(alpha-Hydroxyethyl)thiamine diphosphate. Pyruvate + Thiamin diphosphate <=> 2-(alpha-Hydroxyethyl)thiamine diphosphate + CO2 (R00014, EC 1.2.4.1). Catalysed by pyruvate dehydrogenase E1 component: aceE (MPC_023).
2. 2-(alpha-Hydroxyethyl)thiamine diphosphate + Enzyme N6-(lipoyl)lysine <=> [Dihydrolipoyllysine-residue acetyltransferase] S-acetyldihydrolipoyllysine + Thiamin diphosphate (R03270, EC 1.2.4.1). Catalysed by pyruvate dehydrogenase E1 component: aceE.
3. [Dihydrolipoyllysine-residue acetyltransferase] S-acetyldihydrolipoyllysine <=> Acetyl-CoA + Enzyme N6-(dihydrolipoyl)lysine. Acetyl-CoA + Enzyme N6-(dihydrolipoyl)lysine <=> CoA + [Dihydrolipoyllysine-residue acetyltransferase] S-acetyldihydrolipoyllysine (R02569, EC 2.3.1.12). Catalysed by pyruvate dehydrogenase E2 component (dihydrolipoyllysine-residue acetyltransferase): aceF (MPC_024).
  Alternative to steps 1-3: Pyruvate => Acetyl-CoA. Pyruvate + CoA + NAD+ <=> Acetyl-CoA + CO2 + NADH + H+ (R00209, EC 1.2.1.104). Catalysed by pyruvate dehydrogenase E1 component: aceE; dihydrolipoyl dehydrogenase: lpdA (MPC_025); pyruvate dehydrogenase E2 component (dihydrolipoyllysine-residue acetyltransferase): aceF. Alternatively: 2 Reduced ferredoxin + Acetyl-CoA + CO2 + 2 H+ <=> 2 Oxidized ferredoxin + Pyruvate + CoA (R01196, EC 1.2.7.1). Catalysed by pyruvate-ferredoxin/flavodoxin oxidoreductase: ydbK (MPC_056). Alternatively: Pyruvate + CoA + Oxidized flavodoxin <=> Acetyl-CoA + CO2 + Reduced flavodoxin (R10866, EC 1.2.8.1). Catalysed by pyruvate-ferredoxin/flavodoxin oxidoreductase: ydbK.
4. Enzyme N6-(dihydrolipoyl)lysine <=> Enzyme N6-(lipoyl)lysine. Enzyme N6-(dihydrolipoyl)lysine + NAD+ <=> Enzyme N6-(lipoyl)lysine + NADH + H+ (R07618, EC 1.8.1.4). Catalysed by dihydrolipoyl dehydrogenase: lpdA.

Further reactions
  Succinyl-CoA <=> Succinate. ATP + Succinate + CoA <=> ADP + Orthophosphate + Succinyl-CoA (R00405, EC 6.2.1.5). Catalysed by succinyl-CoA synthetase alpha subunit: sucD (MPC_398); succinyl-CoA synthetase beta subunit: sucC (MPC_397).

Modules complete in this genome
  Pyruvate oxidation, pyruvate => acetyl-CoA (M00307)
